One subsystem of LC (Chrats-Melkonian/mi_cheese), a genome-scale metabolic model of an organism or community that the file does not name: 4 reactions and 4 genes.
The model file names no subsystems; reactions are grouped by the subsystem or pathway that their identifiers have in BiGG, VMH, KEGG or MetaCyc, so a group may be only a fragment of its pathway.

1. Adenylate kinase (Inorganic triphosphate), EC 2.7.4.3
   AMP + Inorganic triphosphate <-> ADP + Diphosphate  (cytosol)
   Genes: CHCC5614_ID_26_37

2. CMP deaminase, EC 3.5.4.12
   CMP + H+ + H2O -> Ammonium + UMP  (cytosol)
   Genes: CHCC5614_ID_23_77

3. CTP synthase  NH3, EC 6.3.4.2
   ATP + Ammonium + UTP -> ADP + CTP + 2 H+ + Phosphate  (cytosol)
   Genes: CHCC5614_ID_13_35

4. 5-Methylcytosine aminohydrolase, EC 3.5.4.1
   H+ + H2O + 5-Methylcytosine <-> Ammonium + Thymine  (cytosol)
   Genes: CHCC5614_ID_7_5

Subsystem: Nucleotide Metabolism